One subsystem of platelet (rlecover007/CHEME7700_FinalProject), a genome-scale metabolic model of Homo sapiens: 146 reactions and 112 genes.

- 1-Methylnicotinamide [cytoplasm] + ATP [cytoplasm] + H2O [cytoplasm] => ADP [cytoplasm] + H+ [cytoplasm] + Phosphate [cytoplasm] + 1-Methylnicotinamide [extracellular]. N1-Methylnicotinamide transport, no gene assigned.
- 2-Hydroxybutyrate [extracellular] + H+ [extracellular] <=> 2-Hydroxybutyrate [cytoplasm] + H+ [cytoplasm]. 2-hydroxybutyrate cotransport with proton, encoded by (SLC16A3) or (SLC16A7) or (SLC16A1).
- 4-Nitrophenyl sulfate [extracellular] <=> 4-Nitrophenyl sulfate [cytoplasm]. xenobiotic transport, no gene assigned.
- 4-Nitrophenol [extracellular] <=> 4-Nitrophenol [cytoplasm]. xenobiotic transport, no gene assigned.
- Acetate [extracellular] + H+ [extracellular] <=> Acetate [cytoplasm] + H+ [cytoplasm]. acetate reversible transport via proton symport, no gene assigned.
- Adenine [extracellular] <=> Adenine [cytoplasm]. adenine reversible transport, cytosol, encoded by SLC29A2.
- Adenosine [extracellular] <=> Adenosine [cytoplasm]. adenosine facilated transport in cytosol, encoded by (SLC29A2) or (SLC29A1).
- 3 Adrenaline [cytoplasm] + 2 ATP [cytoplasm] + 2 H2O [cytoplasm] => 2 ADP [cytoplasm] + 2 H+ [cytoplasm] + 2 Phosphate [cytoplasm] + 3 Adrenaline [extracellular]. Adrenaline secretion via secretory vesicle (ATP driven), encoded by (SLC18A1) or (SLC18A2).
- L-Arginine [extracellular] <=> L-Arginine [cytoplasm]. L-arginine transport via diffusion (extracellular to cytosol), encoded by (SLC7A1) or (SLC7A2) or (SLC38A4) or (SLC7A3).
- L-Ascorbate [extracellular] <=> L-Ascorbate [cytoplasm]. L-ascorbate transport via facilitated diffusion, no gene assigned.
- L-Ascorbate [extracellular] + Sodium [extracellular] <=> L-Ascorbate [cytoplasm] + Sodium [cytoplasm]. L-ascorbate transport via proton symport, encoded by (SLC23A2) or (SLC23A1) or (SLC23A2) or (SLC23A1).
- (R)-3-Hydroxybutanoate [extracellular] + H+ [extracellular] <=> (R)-3-Hydroxybutanoate [cytoplasm] + H+ [cytoplasm]. (R)-3-Hydroxybutanoate transport via H+ symport, no gene assigned.
- Choline [extracellular] + Sodium [extracellular] <=> Choline [cytoplasm] + Sodium [cytoplasm]. choline, sodium cotransport, encoded by SLC5A7.
- Choline [extracellular] <=> Choline [cytoplasm]. Choline uniport, encoded by (SLC22A2) or (SLC22A5) or (SLC22A2).
- Citrate [extracellular] + 2 Sodium [extracellular] <=> Citrate [cytoplasm] + 2 Sodium [cytoplasm]. citrate transport via sodium symport, encoded by SLC13A2.
- Citrate [extracellular] + 4 Sodium [extracellular] <=> Citrate [cytoplasm] + 4 Sodium [cytoplasm]. citrate transport via sodium symport, encoded by SLC13A5.
- CO2 [extracellular] <=> CO2 [cytoplasm]. CO2 transporter via diffusion, no gene assigned.
- Carbon monoxide [cytoplasm] <=> Carbon monoxide [extracellular]. CO transporter via diffusion, no gene assigned.
- Creatine [extracellular] + 2 Sodium [extracellular] <=> Creatine [cytoplasm] + 2 Sodium [cytoplasm]. Creatine transport (sodium symport) (2:1), encoded by (SLC6A8) or (SLC6A10P).
- L-Carnitine [extracellular] <=> L-Carnitine [cytoplasm]. L-carnitine reversible transport, encoded by SLC22A5.
- L-Carnitine [extracellular] => L-Carnitine [cytoplasm]. L-carnitine inward uniport, encoded by SLC22A4.
- Hydrogen cyanide [extracellular] <=> Hydrogen cyanide [cytoplasm]. Cyanide transport via diffusion (extracellular to cytosol), no gene assigned.
- Cytidine [extracellular] <=> Cytidine [cytoplasm]. cytidine facilated transport in cytosol, encoded by (SLC29A2) or (SLC29A1).
- Cytidine [extracellular] + 2 Sodium [extracellular] => Cytidine [cytoplasm] + 2 Sodium [cytoplasm]. cytidine transport (1:2 Na/cytd cotransport), encoded by SLC28A3.
- H+ [extracellular] + D-Lactate [extracellular] <=> H+ [cytoplasm] + D-Lactate [cytoplasm]. D-lactate transport via proton symport, encoded by (SLC16A7) or (SLC16A8) or (SLC16A1) or (SLC16A3).
- Deoxyguanosine [extracellular] <=> Deoxyguanosine [cytoplasm]. deoyguanosine transport via diffusion, no gene assigned.
- Dehydroascorbate [extracellular] <=> Dehydroascorbate [cytoplasm]. dehydroascorbate transport (uniport), encoded by (SLC2A3) or (SLC2A1) or (SLC2A4).
- Dopamine 3-O-sulfate [cytoplasm] => Dopamine 3-O-sulfate [extracellular]. Dopamine 3-0-sulfate transport (diffusion), no gene assigned.
- 2 ATP [cytoplasm] + 3 Dopamine [cytoplasm] + 2 H2O [cytoplasm] => 2 ADP [cytoplasm] + 2 H+ [cytoplasm] + 2 Phosphate [cytoplasm] + 3 Dopamine [extracellular]. Dopamine secretion via secretory vesicle (ATP driven), encoded by (SLC18A1) or (SLC18A2).
- Fe2+ [extracellular] => Fe2+ [cytoplasm]. iron (II) transport, no gene assigned.
- D-Fructose [extracellular] <=> D-Fructose [cytoplasm]. D-fructose transport in via uniport, encoded by (SLC2A8) or (SLC2A2) or (SLC2A7) or (SLC2A5) or (SLC2A11).
- D-Fructose [extracellular] + Sodium [extracellular] <=> D-Fructose [cytoplasm] + Sodium [cytoplasm]. D-fructose transport  via sodium cotransport, encoded by SLC5A9.
- D-Galactose [extracellular] <=> D-Galactose [cytoplasm]. galactose transport (uniport), encoded by (SLC2A8) or (SLC2A1) or (SLC2A3) or (SLC2A2) or (SLC2A10).
- D-Glucose [endoplasmic_reticulum] => D-Glucose [extracellular]. glucose transport via membrane vesicle, no gene assigned.
- D-Glucose [extracellular] <=> D-Glucose [cytoplasm]. glucose transport (uniport), encoded by (SLC2A11) or (SLC2A4) or (SLC2A9) or (SLC2A12) or (SLC2A1) or (SLC2A6) or (SLC2A8) or (SLC2A2) or (SLC2A7) or (SLC2A9) or (SLC2A14) or (SLC2A3) or (SLC2A10).
- Glycine betaine [extracellular] + 2 Sodium [extracellular] <=> Glycine betaine [cytoplasm] + 2 Sodium [cytoplasm]. Betaine transport (sodium symport) (2:1), encoded by SLC6A12.
- (S)-Glycerate [cytoplasm] => (S)-Glycerate [extracellular]. L-glycerate export, no gene assigned.
- Guanosine [extracellular] <=> Guanosine [cytoplasm]. guanosine facilated transport in cytosol, encoded by (SLC29A2) or (SLC29A1).
- Guanosine [extracellular] + Sodium [extracellular] => Guanosine [cytoplasm] + Sodium [cytoplasm]. guanosine transport in via sodium symport, encoded by (SLC28A2) or (SLC28A3).
- Guanosine [extracellular] + 2 Sodium [extracellular] => Guanosine [cytoplasm] + 2 Sodium [cytoplasm]. guanosine transport in via sodium (1:2) symport, encoded by SLC28A3.
- Hydrogen peroxide [extracellular] <=> Hydrogen peroxide [cytoplasm]. hydrogen peroxide transport via diffusion, no gene assigned.
- 2 ATP [cytoplasm] + 2 H2O [cytoplasm] + 3 Histamine [cytoplasm] => 2 ADP [cytoplasm] + 2 H+ [cytoplasm] + 2 Phosphate [cytoplasm] + 3 Histamine [extracellular]. Histamine secretion via secretory vesicle (ATP driven), encoded by (SLC18A1) or (SLC18A2).
- L-Histidine [extracellular] + Sodium [extracellular] => L-Histidine [cytoplasm] + Sodium [cytoplasm]. L-histidine transport in via sodium symport, encoded by (SLC6A14) or (SLC38A2).
- L-Histidine [extracellular] => L-Histidine [cytoplasm]. L-histidine transport via diffusion (extracellular to cytosol), encoded by SLC38A4.
- 4-Hydroxyphenylacetate [cytoplasm] <=> 4-Hydroxyphenylacetate [extracellular]. hydroxyphenylacetate transport via diffusion, no gene assigned.
- Hypoxanthine [extracellular] <=> Hypoxanthine [cytoplasm]. Hypoxanthine transport, encoded by SLC29A2.
- L-Isoleucine [extracellular] + Sodium [extracellular] => L-Isoleucine [cytoplasm] + Sodium [cytoplasm]. L-isoleucine transport in via sodium symport, encoded by SLC6A14.
- L-Isoleucine [extracellular] <=> L-Isoleucine [cytoplasm]. L-isoleucine transport via diffusion (extracellular to cytosol), encoded by (SLC43A1) or (SLC43A2).
- myo-Inositol [extracellular] + Sodium [extracellular] <=> myo-Inositol [cytoplasm] + Sodium [cytoplasm]. inositol transport via sodium symport, encoded by SLC5A3.
- myo-Inositol [extracellular] + 2 Sodium [extracellular] <=> myo-Inositol [cytoplasm] + 2 Sodium [cytoplasm]. inositol transport via sodium symport, encoded by SLC5A11.
- H+ [extracellular] + L-Lactate [extracellular] <=> H+ [cytoplasm] + L-Lactate [cytoplasm]. L-lactate reversible transport via proton symport, encoded by (SLC16A7) or (SLC16A8) or (SLC16A1) or (SLC16A3).
- L-Lactate [extracellular] + Sodium [extracellular] => L-Lactate [cytoplasm] + Sodium [cytoplasm]. L-lactate reversible transport via sodium symport, no gene assigned.
- linoleic acid (all cis C18:2) n-6 [extracellular] <=> linoleic acid (all cis C18:2) n-6 [cytoplasm]. Linoleic acid (n-C18:2) transport in via diffusion, no gene assigned.
- L-Lysine [extracellular] + Sodium [extracellular] => L-Lysine [cytoplasm] + Sodium [cytoplasm]. L-lysine transport in via sodium symport, encoded by (SLC6A14) or (SLC22A5).
- L-Lysine [extracellular] => L-Lysine [cytoplasm]. L-lysine transport via diffusion (extracellular to cytosol), encoded by (SLC7A1) or (SLC7A2) or (SLC38A4) or (SLC7A3).
- D-Mannose [extracellular] <=> D-Mannose [cytoplasm]. mannose transport (uniport), encoded by (SLC2A1) or (SLC2A3) or (SLC2A2).
- D-Mannose [extracellular] + Sodium [extracellular] <=> D-Mannose [cytoplasm] + Sodium [cytoplasm]. D-mannose transport via sodium cotransport, encoded by SLC5A9.
- Sodium [cytoplasm] + Ammonium [extracellular] <=> Ammonium [cytoplasm] + Sodium [extracellular]. sodium/ammonium proton antiporter, encoded by (SLC9A1) or (SLC9A3) or (SLC9A2).
- Nitric oxide [extracellular] <=> Nitric oxide [cytoplasm]. NO transport (diffusion), no gene assigned.
- Sulfate derivative of norepinephrine [cytoplasm] => Sulfate derivative of norepinephrine [extracellular]. norepinephrine sulfate transport (diffusion), no gene assigned.
- Superoxide anion [cytoplasm] <=> Superoxide anion [extracellular]. superoxide anion transport via diffusion (extracellular), no gene assigned.
- O2 [extracellular] <=> O2 [cytoplasm]. o2 transport (diffusion), no gene assigned.
- Ornithine [extracellular] => Ornithine [cytoplasm]. ornithine transport via diffusion (extracellular to cytosol), encoded by (SLC7A2) or (SLC7A1) or (SLC7A3).
- ATP [cytoplasm] + H2O [cytoplasm] + phosphatidylethanolamine (homo sapiens) [extracellular] => ADP [cytoplasm] + H+ [cytoplasm] + phosphatidylethanolamine (homo sapiens) [cytoplasm] + Phosphate [cytoplasm]. phosphatidylethanolamine flippase, encoded by (ATP8A1) or (ATP10A).
- alpha-N-Phenylacetyl-L-glutamine [cytoplasm] <=> alpha-N-Phenylacetyl-L-glutamine [extracellular]. PHEACGLN extracellular transport via diffusion, no gene assigned.
- Protoheme [extracellular] <=> Protoheme [cytoplasm]. heme transport, encoded by SLC46A1.
- Sodium [extracellular] + L-Phenylalanine [extracellular] => Sodium [cytoplasm] + L-Phenylalanine [cytoplasm]. L-phenylalanine transport in via sodium symport, encoded by (SLC38A2) or (SLC7A3) or (SLC6A14) or (SLC7A2) or (SLC38A1) or (SLC7A1) or (SLC38A4).
- L-Phenylalanine [extracellular] <=> L-Phenylalanine [cytoplasm]. L-phenylalanine transport via diffusion (extracellular to cytosol), encoded by (SLC16A10) or (SLC43A2).
- 3 Sodium [extracellular] + Phosphate [extracellular] <=> 3 Sodium [cytoplasm] + Phosphate [cytoplasm]. phosphate transport in/out via three Na+ symporter, encoded by (SLC34A1) or (SLC34A2).
- ATP [cytoplasm] + H2O [cytoplasm] + 2 Sodium [extracellular] + (R)-Pantothenate [extracellular] => ADP [cytoplasm] + H+ [cytoplasm] + 2 Sodium [cytoplasm] + Phosphate [cytoplasm] + (R)-Pantothenate [cytoplasm]. Pantothenate sodium symporter  II, encoded by SLC5A6.
- 2 Sodium [extracellular] + L-Proline [extracellular] <=> 2 Sodium [cytoplasm] + L-Proline [cytoplasm]. Proline transport (sodium symport) (2:1), encoded by SLC6A7.
- ATP [cytoplasm] + H2O [cytoplasm] + phosphatidylserine (homo sapiens) [extracellular] => ADP [cytoplasm] + H+ [cytoplasm] + Phosphate [cytoplasm] + phosphatidylserine (homo sapiens) [cytoplasm]. phosphatidylserine flippase, encoded by (ATP8A1) or (ATP10A).
- H+ [extracellular] + Pyruvate [extracellular] <=> H+ [cytoplasm] + Pyruvate [cytoplasm]. pyruvate reversible transport via proton symport, encoded by (SLC16A3) or (SLC16A7) or (SLC16A1).
- 2 Sodium [extracellular] + Sulfate [extracellular] <=> 2 Sodium [cytoplasm] + Sulfate [cytoplasm]. sulfate transport via sodium symport, encoded by SLC13A4.
- 3 Sodium [extracellular] + Sulfate [extracellular] <=> 3 Sodium [cytoplasm] + Sulfate [cytoplasm]. sulfate transport via sodium symport, encoded by SLC13A1.
- sphingosylphosphorylcholine (homo sapiens) [cytoplasm] <=> sphingosylphosphorylcholine (homo sapiens) [extracellular]. sphingosylphosphorylcholine transport (diffusion), no gene assigned.
- Sphingosine 1-phosphate [cytoplasm] <=> Sphingosine 1-phosphate [extracellular]. sphingosine-1-phosphate transport, no gene assigned.
- 2 Sodium [extracellular] + Succinate [extracellular] <=> 2 Sodium [cytoplasm] + Succinate [cytoplasm]. succinate transport via sodium symport, encoded by SLC13A2.
- 3 Sodium [extracellular] + Succinate [extracellular] <=> 3 Sodium [cytoplasm] + Succinate [cytoplasm]. succinate transport via sodium symport, encoded by (SLC13A3) or (SLC13A3).
- Thiocyanate [cytoplasm] => Thiocyanate [extracellular]. Thiocyanate transport via diffusion (cytosol to extracellular), no gene assigned.
- taurochenodeoxycholate [extracellular] <=> taurochenodeoxycholate [cytoplasm]. bile acid intracellular transport, no gene assigned.
- Sodium [extracellular] + Thymidine [extracellular] => Sodium [cytoplasm] + Thymidine [cytoplasm]. thymidine transport in via sodium symport, encoded by (SLC28A1) or (SLC28A1) or (SLC28A3).
- 2 Sodium [extracellular] + Thymidine [extracellular] => 2 Sodium [cytoplasm] + Thymidine [cytoplasm]. thymidine transport (1:2 Na/Thymd cotransport), encoded by SLC28A3.
- H+ [cytoplasm] + Thiamin [extracellular] => Thiamin [cytoplasm] + H+ [extracellular]. Thiamine transport in via proton  antiport, encoded by (SLC19A3) or (SLC19A2).
- Thymidine [extracellular] => Thymidine [cytoplasm]. thymd transport, encoded by (SLC29A2) or (SLC29A1).
- Thymine [extracellular] <=> Thymine [cytoplasm]. thymine reversible transport via facilated diffusion, encoded by SLC29A2.
- L-Tryptophan [extracellular] <=> L-Tryptophan [cytoplasm]. L-tryptophan transport, encoded by SLC16A10.
- Sodium [extracellular] + L-Tryptophan [extracellular] => Sodium [cytoplasm] + L-Tryptophan [cytoplasm]. L-tryptophan transport in via sodium symport, encoded by SLC6A14.
- 3 Sodium [extracellular] + Thiosulfate [extracellular] <=> 3 Sodium [cytoplasm] + Thiosulfate [cytoplasm]. thiosulfate transport via sodium symport, encoded by SLC13A1.
- Thromboxane A2 [extracellular] <=> Thromboxane A2 [cytoplasm]. thromboxane A2 transport, no gene assigned.
- Tyramine O-sulfate [cytoplasm] => Tyramine O-sulfate [extracellular]. Tyramine O-sulfate transport (diffusion), no gene assigned.
- L-Tyrosine [extracellular] <=> L-Tyrosine [cytoplasm]. L-tyrosine transport, encoded by SLC16A10.
- Sodium [extracellular] + L-Tyrosine [extracellular] => Sodium [cytoplasm] + L-Tyrosine [cytoplasm]. L-tyrosine transport in via sodium symport, encoded by SLC6A14.
- Urate [cytoplasm] => Urate [extracellular]. urate export from cytosol, no gene assigned.
- Uracil [extracellular] <=> Uracil [cytoplasm]. uracil transport via facilated diffusion, encoded by SLC29A2.
- Uridine [extracellular] <=> Uridine [cytoplasm]. uridine facilated transport in cytosol, encoded by (SLC29A2) or (SLC29A1).
- L-Valine [extracellular] <=> L-Valine [cytoplasm]. L-valine transport via diffusion (extracellular to cytosol), encoded by (SLC43A1) or (SLC43A2).
- D-Xylose [extracellular] <=> D-Xylose [cytoplasm]. D-xylose reversible transport, encoded by SLC2A3.
- adrenic acid [extracellular] <=> adrenic acid [cytoplasm]. fatty acid transport via diffusion, no gene assigned.
- adrenic acid [cytoplasm] + Sodium [cytoplasm] <=> adrenic acid [extracellular] + Sodium [extracellular]. fatty acid electroneutral transport, encoded by (SLC27A5) or (SLC27A2).
- L-Glutamine [cytoplasm] + L-Alanine [extracellular] <=> L-Alanine [cytoplasm] + L-Glutamine [extracellular]. L-alanine/glutamine reversible exchange, encoded by (SLC3A2) and (SLC7A10).
- L-Alanine [cytoplasm] + L-Asparagine [extracellular] + Sodium [extracellular] => L-Asparagine [cytoplasm] + Sodium [cytoplasm] + L-Alanine [extracellular]. L-alanine/L-asparagine Na-dependent exchange (Asn-L in), encoded by SLC1A5.
- L-Asparagine [cytoplasm] + Sodium [extracellular] + L-Threonine [extracellular] => Sodium [cytoplasm] + L-Threonine [cytoplasm] + L-Asparagine [extracellular]. L-threonine/L-asparagine Na-dependent exchange (Thr-L in), encoded by SLC1A5.
- L-Serine [cytoplasm] + L-Asparagine [extracellular] + Sodium [extracellular] => L-Asparagine [cytoplasm] + Sodium [cytoplasm] + L-Serine [extracellular]. L-serine/L-asparagine Na-dependent exchange (Asn-L in), encoded by SLC1A5.
- L-Glutamine [cytoplasm] + L-Serine [extracellular] <=> L-Serine [cytoplasm] + L-Glutamine [extracellular]. L-Serine/Glutamine reversible exchange, encoded by (SLC7A10) and (SLC3A2).
- L-Alanine [cytoplasm] + L-Glutamine [extracellular] + Sodium [extracellular] => L-Glutamine [cytoplasm] + Sodium [cytoplasm] + L-Alanine [extracellular]. L-alanine/L-glutamine Na-dependent exchange (Gln-L in), encoded by SLC1A5.
- L-Threonine [cytoplasm] + L-Glutamine [extracellular] + Sodium [extracellular] => L-Glutamine [cytoplasm] + Sodium [cytoplasm] + L-Threonine [extracellular]. L-threonine/L-glutamine Na-dependent exchange (Gln-L in), encoded by SLC1A5.
- L-Alanine [cytoplasm] + Sodium [extracellular] + L-Threonine [extracellular] => Sodium [cytoplasm] + L-Threonine [cytoplasm] + L-Alanine [extracellular]. L-alanine/L-threonine Na-dependent exchange (Thr-L in), encoded by (SLC1A4) or (SLC1A5).
- L-Cysteine [cytoplasm] + Sodium [extracellular] + L-Threonine [extracellular] => Sodium [cytoplasm] + L-Threonine [cytoplasm] + L-Cysteine [extracellular]. L-cysteine/L-threonine Na-dependent exchange (Thr-L in), encoded by (SLC1A4) or (SLC1A5).
- L-Serine [cytoplasm] + Sodium [extracellular] + L-Threonine [extracellular] => Sodium [cytoplasm] + L-Threonine [cytoplasm] + L-Serine [extracellular]. L-serine/L-threonine Na-dependent exchange (Thr-L in), encoded by (SLC1A4) or (SLC1A5).
- arachidonic acid [extracellular] <=> arachidonic acid [cytoplasm]. fatty acid transport via diffusion, no gene assigned.
- arachidonic acid [cytoplasm] + Sodium [cytoplasm] <=> arachidonic acid [extracellular] + Sodium [extracellular]. fatty acid electroneutral transport, encoded by SLC27A5.
- potassium [cytoplasm] + L-Aspartate [extracellular] + H+ [extracellular] + 3 Sodium [extracellular] <=> L-Aspartate [cytoplasm] + H+ [cytoplasm] + 3 Sodium [cytoplasm] + potassium [extracellular]. L-aspartate transport via Na, H symport and K antiport, encoded by (SLC1A6) or (SLC1A1) or (SLC1A3) or (SLC1A2) or (SLC1A7).
- 4 Sodium [cytoplasm] + Calcium [extracellular] + potassium [extracellular] <=> Calcium [cytoplasm] + potassium [cytoplasm] + 4 Sodium [extracellular]. Na+/Ca2+-K+ exchange, encoded by (SLC24A4) or (SLC24A3) or (SLC24A1) or (SLC24A4) or (SLC24A2) or (SLC24A4).
- Calcium [cytoplasm] + 3 Sodium [extracellular] <=> 3 Sodium [cytoplasm] + Calcium [extracellular]. calcium / sodium antiporter (1:3), reversible, encoded by (SLC8A3) or (SLC8A3) or (SLC8A3) or (SLC8A1) or (SLC8A3) or (SLC8A3) or (SLC8A2) or (SLC8A3).
- 4 Sodium [cytoplasm] + Calcium [extracellular] + Ammonium [extracellular] <=> Calcium [cytoplasm] + Ammonium [cytoplasm] + 4 Sodium [extracellular]. Na+/Ca2+-NH4+ exchange, encoded by (SLC24A1) or (SLC24A2).
- potassium [cytoplasm] + L-Glutamate [extracellular] + H+ [extracellular] + 3 Sodium [extracellular] => L-Glutamate [cytoplasm] + H+ [cytoplasm] + 3 Sodium [cytoplasm] + potassium [extracellular]. Glutamate transport via Na, H symport and K antiport, encoded by (SLC1A6) or (SLC1A1) or (SLC1A3) or (SLC1A2) or (SLC1A7).
- L-Glutamate [cytoplasm] + L-Cystine [extracellular] => L-Cystine [cytoplasm] + L-Glutamate [extracellular]. L-cystine/L-glutamate exchanger, encoded by SLC7A11 and SLC3A2.
- ATP [cytoplasm] + H2O [cytoplasm] + 3 Sodium [cytoplasm] + 2 potassium [extracellular] => ADP [cytoplasm] + H+ [cytoplasm] + 2 potassium [cytoplasm] + Phosphate [cytoplasm] + 3 Sodium [extracellular]. Na+/K+ exchanging ATPase (EC 3.6.3.9), encoded by (ATP1B1 and ATP1A3) or (ATP1A2 and ATP1B4) or (ATP1A1 and ATP1B3) or (ATP1B1 and ATP1A4) or (ATP1B2 and ATP1A3) or (ATP1B2 and ATP1A1) or (ATP1B2 and ATP1A2) or (ATP1B1 and ATP1A1) or (ATP1B4 and ATP1A1) or (ATP1B4 and ATP1A4) or (ATP1B1 and ATP1A2).
- 2 potassium [cytoplasm] + 2 Sodium [extracellular] + Serotonin [extracellular] <=> 2 Sodium [cytoplasm] + Serotonin [cytoplasm] + 2 potassium [extracellular]. Seratonin reversible transport in via sodium symport/potassium antiport (1:2), encoded by SLC6A4.
- Bicarbonate [cytoplasm] + Bilirubin [extracellular] <=> Bilirubin [cytoplasm] + Bicarbonate [extracellular]. bilirubin transport via bicarbonate countertransport, encoded by SLCO1B1.
- Bicarbonate [cytoplasm] + estradiol glucuronide [extracellular] <=> estradiol glucuronide [cytoplasm] + Bicarbonate [extracellular]. estradiol glucuronide transport via bicarbonate countertransport, encoded by (SLCO1B3) or (SLCO4A1) or (SLCO1B1) or (SLCO1A2) or (SLCO1C1).
- ATP [cytoplasm] + estradiol glucuronide [cytoplasm] + H2O [cytoplasm] => ADP [cytoplasm] + H+ [cytoplasm] + Phosphate [cytoplasm] + estradiol glucuronide [extracellular]. 17-beta-D-glucuronide transport (ATP-dependent), encoded by ABCC4.
- Chloride [cytoplasm] + Bicarbonate [extracellular] <=> Bicarbonate [cytoplasm] + Chloride [extracellular]. bicarbonate transport (Cl-/HCO3- exchange), encoded by (SLC4A2) or (SLC4A9) or (SLC4A1) or (SLC4A3) or (SLC4A3).
- hydroxide ion [cytoplasm] + 2 Chloride [extracellular] => 2 Chloride [cytoplasm] + hydroxide ion [extracellular]. chloride transport via hydroxide countertransport (2:1), encoded by (SLC26A6) or (SLC26A6) or (SLC26A6).
- hydroxide ion [cytoplasm] + Thiamin monophosphate [extracellular] <=> Thiamin monophosphate [cytoplasm] + hydroxide ion [extracellular]. Thiamine monophosphate transport in via anion antiport, encoded by (SLC19A1) or (SLC19A1).
- Thiamin triphosphate [cytoplasm] + 3 hydroxide ion [extracellular] => 3 hydroxide ion [cytoplasm] + Thiamin triphosphate [extracellular]. Thiamine triphosphate transport in via anion antiport, encoded by (SLC19A1) or (SLC19A1).
- Bicarbonate [extracellular] + Sodium [extracellular] <=> Bicarbonate [cytoplasm] + Sodium [cytoplasm]. bicarbonate transport (Na/HCO3 cotransport), encoded by SLC4A7.
- Bicarbonate [cytoplasm] + Prostaglandin D2 [extracellular] <=> Prostaglandin D2 [cytoplasm] + Bicarbonate [extracellular]. prostaglandin transport via bicarbonate countertransport, encoded by SLCO2A1.
- Bicarbonate [cytoplasm] + Prostaglandin E1 [extracellular] <=> Prostaglandin E1 [cytoplasm] + Bicarbonate [extracellular]. prostaglandin transport via bicarbonate countertransport, encoded by SLCO2A1.
- Bicarbonate [cytoplasm] + Prostaglandin E2 [extracellular] <=> Prostaglandin E2 [cytoplasm] + Bicarbonate [extracellular]. prostaglandin transport via bicarbonate countertransport, encoded by (SLCO4A1) or (SLCO2A1) or (SLCO3A1) or (SLCO1A2).
- Prostaglandin E2 [extracellular] <=> Prostaglandin E2 [cytoplasm]. prostaglandin uniport, encoded by (SLC22A2) or (SLC22A2) or (SLC22A1).
- ATP [cytoplasm] + H2O [cytoplasm] + Prostaglandin E2 [cytoplasm] => ADP [cytoplasm] + H+ [cytoplasm] + Phosphate [cytoplasm] + Prostaglandin E2 [extracellular]. prostaglandine E2 transport (ATP-dependent), encoded by ABCC4.
- ATP [cytoplasm] + H2O [cytoplasm] + Prostaglandin E1 [cytoplasm] => ADP [cytoplasm] + H+ [cytoplasm] + Phosphate [cytoplasm] + Prostaglandin E1 [extracellular]. prostaglandine E1 transport (ATP-dependent), encoded by ABCC4.
- cervonic acid, C22:6 n-3 [extracellular] <=> cervonic acid, C22:6 n-3 [cytoplasm]. fatty acid transport via diffusion, no gene assigned.
- cervonic acid, C22:6 n-3 [cytoplasm] + Sodium [cytoplasm] <=> cervonic acid, C22:6 n-3 [extracellular] + Sodium [extracellular]. fatty acid electroneutral transport, encoded by (SLC27A5) or (SLC27A2).
- Hexadecanoate (n-C16:0) [cytoplasm] + Sodium [cytoplasm] <=> Hexadecanoate (n-C16:0) [extracellular] + Sodium [extracellular]. fatty acid electroneutral transport, encoded by (SLC27A1) or (SLC27A4) or (SLC27A1) or (SLC27A3).
- Hexadecanoate (n-C16:0) [extracellular] <=> Hexadecanoate (n-C16:0) [cytoplasm]. fatty acid transport via diffusion, no gene assigned.
- Sodium [cytoplasm] + octadecenoate (n-C18:1) [cytoplasm] <=> Sodium [extracellular] + octadecenoate (n-C18:1) [extracellular]. fatty acid electroneutral transport, encoded by (SLC27A1) or (SLC27A1).
- octadecenoate (n-C18:1) [extracellular] <=> octadecenoate (n-C18:1) [cytoplasm]. fatty acid transport via diffusion, no gene assigned.
- Sodium [cytoplasm] + octadecanoate (n-C18:0) [cytoplasm] <=> Sodium [extracellular] + octadecanoate (n-C18:0) [extracellular]. fatty acid electroneutral transport, encoded by (SLC27A1) or (SLC27A1).
- octadecanoate (n-C18:0) [extracellular] <=> octadecanoate (n-C18:0) [cytoplasm]. fatty acid transport via diffusion, no gene assigned.
- L-Leucine [extracellular] + Sodium [extracellular] => L-Leucine [cytoplasm] + Sodium [cytoplasm]. L-leucine transport in via sodium symport, encoded by (SLC38A1) or (SLC7A3) or (SLC3A2) or (SLC7A2) or (SLC7A1) or (SLC6A14) or (SLC38A4).
- L-Leucine [cytoplasm] + L-Methionine [extracellular] => L-Methionine [cytoplasm] + L-Leucine [extracellular]. Methionine/Leucine exchange (Met in), encoded by SLC3A2 and SLC7A5.
- 2 ATP [cytoplasm] + 2 H2O [cytoplasm] + 3 Norepinephrine [cytoplasm] => 2 ADP [cytoplasm] + 2 H+ [cytoplasm] + 2 Phosphate [cytoplasm] + 3 Norepinephrine [extracellular]. Noradrenaline secretion via secretory vesicle (ATP driven), encoded by (SLC18A1) or (SLC18A2).
- Norepinephrine [extracellular] <=> Norepinephrine [cytoplasm]. Norepinephrine uniport, encoded by (SLC22A3) or (SLC22A2) or (SLC22A2).

Subsystem: Transport, Extracellular